Beta-alanine metabolism in Veillonella parvula ATCC 17745
Subsystem of AGORA2 Veillonella parvula ATCC 17745, a genome-scale metabolic model of Veillonella parvula ATCC 17745, version 2.01. It holds 7 reactions and 8 genes.

1. 2,3-diaminopropanoate ammonia-lyase
   2,3-diaminopropionate + H2O <=> 2 Ammonium + Pyruvate  (cytosol)
   Genes: WP_004695204.1

2. N-(D-1-carboxyethyl)-beta-alanine:NAD+ oxidoreductase(beta-alanine-forming)
   beta-Alanopine + H2O + NAD+ <=> beta-alanine + H+ + NADH + Pyruvate  (cytosol)
   Genes: HMPREF1035_RS06460

3. Aminobutyraldehyde Dehydrogenase, EC 1.2.1.-, 1.2.1.19, 1.2.1.3
   4-Aminobutanal + H2O + NAD+ => 4-Aminobutanoate + 2 H+ + NADH  (cytosol)
   Genes: WP_004695312.1 or (HMPREF1035_RS07700 or WP_004695831.1)

4. 4-Aminobutyraldehyde:nad[c]+ oxidoreductase, EC 1.2.1.3
   4-Aminobutanal + H2O + NADP+ <=> 4-Aminobutanoate + 2 H+ + NADPH  (cytosol)
   Genes: WP_004695312.1

5. Aspartate 1-Decarboxylase, EC 4.1.1.11, 4.1.1.15
   L-aspartate + H+ => beta-alanine + CO2  (cytosol)
   Genes: 686660.3.1458.peg

6. beta-Alanyl-CoA cmmonia-lyase
   beta-Alanyl-CoA <=> H+ + Ammonium + acryloyl-CoA(4-)  (cytosol)
   Genes: HMPREF1035_RS05585 or WP_004695036.1

7. Beta-Aminopropion Aldehyde:NAD+ Oxidoreductase
   beta-Aminopropion aldehyde + H2O + NAD+ => beta-alanine + 2 H+ + NADH  (cytosol)
   Genes: WP_004695312.1